One subsystem of Peptostreptococcus_stomatis_DSM_17678 (opencobra/cobratoolbox), a genome-scale metabolic model of Peptostreptococcus stomatis DSM 17678: 12 reactions and 13 genes.

1. 1-Pyrroline-4-hydroxy-2-carboxylate aminohydrolase (decyclizing)
   Water + proton + 1-Pyrroline-4-hydroxy-2-carboxylate ⇌ Ammonium + 2,5-Dioxopentanoate  (cytosol)
   Genes: g.2602.peg.86

2. N-acetylornithine carbamoyltransferase
   Carbamoyl phosphate + N(2)-acetyl-L-ornithine → hydrogenphosphate + N-Acetyl-L-citrulline  (cytosol)
   Genes: g.2602.peg.295

3. arginine decarboxylase, EC 4.1.1.19
   proton + L-argininium(1+) → carbon dioxide + agmatinium(2+)  (cytosol)
   Genes: g.2602.peg.1172

4. L-erythro-4-Hydroxyglutamate:2-oxoglutarate aminotransferase, EC 2.6.1.23
   2-Oxoglutarate + erythro-4-hydroxy-L-glutamate(1-) → L-glutamate(1-) + 4-hydroxy-2-oxoglutarate(2-)  (cytosol)
   Genes: g.2602.peg.342 or g.2602.peg.76 or g.2602.peg.554 or g.2602.peg.1768 or g.2602.peg.1529

5. gamma-glutamyl-gamma aminobutyric acid dehydrogenase, EC 1.2.1.-
   Water + Nicotinamide adenine dinucleotide phosphate + gamma-glutamyl-gamma-butyraldehyde ⇌ 2 proton + Nicotinamide adenine dinucleotide phosphate - reduced + gamma-glutamyl-gamma aminobutyric acid  (cytosol)
   Genes: g.2602.peg.697 or g.2602.peg.1723

6. Gamma-glutamyl-gamma aminobutyric acid dehydrogenase, NAD
   Water + Nicotinamide adenine dinucleotide + gamma-glutamyl-gamma-butyraldehyde ⇌ 2 proton + Nicotinamide adenine dinucleotide - reduced + gamma-glutamyl-gamma aminobutyric acid  (cytosol)
   Genes: g.2602.peg.1723 or g.2602.peg.697

7. methylthioadenosine nucleosidase, EC 3.2.2.16, 3.2.2.9
   Water + 5-Methylthioadenosine → Adenine + 5-Methylthio-D-ribose  (cytosol)
   Genes: g.2602.peg.1328 and g.2602.peg.1328

8. L-ProlineNADP+ 5-oxidoreductase
   Nicotinamide adenine dinucleotide phosphate + L-proline ⇌ 2 proton + Nicotinamide adenine dinucleotide phosphate - reduced + 1-Pyrroline-5-carboxylate  (cytosol)
   Genes: 596315.3.peg.288

9. L-ProlineNAD+ 5-oxidoreductase, EC 1.5.1.2, 1.5.99.8
   Nicotinamide adenine dinucleotide + L-proline → 2 proton + Nicotinamide adenine dinucleotide - reduced + 1-Pyrroline-5-carboxylate  (cytosol)
   Genes: g.2602.peg.1502

10. putative succinylornthine synthesis (hypothetical reaction)
   Succinate + Ornithine → Water + N2-Succinyl-L-ornithine  (cytosol)

11. N-succinyl-L-ornithine transcarbamylase
   Carbamoyl phosphate + N2-Succinyl-L-ornithine → hydrogenphosphate + N-succinyl-L-citrulline  (cytosol)

12. N-succinyl-L-citrulline desuccinylase (spontaneous)
   Water + N-succinyl-L-citrulline → proton + L-citrulline + Succinate  (cytosol)

Genes: g.2602.peg.86, g.2602.peg.295, g.2602.peg.1172, g.2602.peg.342, g.2602.peg.76, g.2602.peg.554, g.2602.peg.1768, g.2602.peg.1529, g.2602.peg.697, g.2602.peg.1723, g.2602.peg.1328, 596315.3.peg.288, g.2602.peg.1502

Subsystem: Arginine and Proline Metabolism